One subsystem of Achromobacter xylosoxidans GCA_000165835.1 (cristalzucsd/Achromobacter_xylosoxidans), a genome-scale metabolic model of Achromobacter xylosoxidans: 16 reactions and 15 genes.
The model file names no subsystems; reactions are grouped by the subsystem or pathway that their identifiers have in BiGG, VMH, KEGG or MetaCyc, so a group may be only a fragment of its pathway.

1. Homoserine O-succinyltransferase, EC 2.3.1.46
   L-Homoserine + Succinyl-CoA -> O-Succinyl-L-homoserine + CoA  (cytoplasm)
   Rhea 22010, 22011; KEGG R01777; MetaNetX MNXR100741

2. O-succinylhomoserine lyase (L-cysteine), EC 2.5.1.48
   L-Cysteine + O-Succinyl-L-homoserine -> H+ + L-Cystathionine + Succinate  (cytoplasm)
   Genes: G_ADP17612__46__1 [ADP17612.1]
   Rhea 20398, 20399; KEGG R03260; MetaNetX MNXR104380

3. Cystathionine b-lyase, EC 4.4.1.8
   L-Cystathionine + H2O -> Ammonium + Pyruvate + L-Homocysteine  (cytoplasm)
   Genes: G_ADP13485__46__1 [ADP13485.1] or G_ADP16346__46__1 [ADP16346.1]
   Rhea 13967, 13965; KEGG R01286; MetaNetX MNXR96469

4. Methionine synthase, EC 2.1.1.13
   5-Methyltetrahydrofolate + L-Homocysteine -> H+ + L-Methionine + 5,6,7,8-Tetrahydrofolate  (cytoplasm)
   Genes: G_ADP13867__46__1 [ADP13867.1] or G_ADP15867__46__1 [ADP15867.1] or G_ADP15205__46__1 [ADP15205.1] or G_ADP18649__46__1 [ADP18649.1]
   Rhea 11173, 11175; KEGG R00946; MetaNetX MNXR101481

5. Methionine adenosyltransferase, EC 2.5.1.6
   L-Methionine + ATP + H2O -> Phosphate + S-Adenosyl-L-methionine + Diphosphate  (cytoplasm)
   Genes: G_ADP19536__46__1 [ADP19536.1]
   Rhea 21082, 21081; KEGG R00177; MetaNetX MNXR101407

6. Methionine oxidation 2 (spontaneous)
   L-Methionine + Hydrogen peroxide -> H2O + L-methionine-R-sulfoxide  (cytoplasm)
   Genes: G_ADP16735__46__1 [ADP16735.1] or G_ADP13862__46__1 [ADP13862.1]
   MetaNetX MNXR138590

7. L-methionine-R-sulfoxide reductase, EC 1.8.4.14
   Reduced thioredoxin + L-methionine-R-sulfoxide -> L-Methionine + Oxidized thioredoxin + H2O  (cytoplasm)
   Genes: G_ADP14123__46__1 [ADP14123.1] or G_ADP15457__46__1 [ADP15457.1] or (G_ADP14123__46__1 [ADP14123.1] and G_ADP15457__46__1 [ADP15457.1]) or G_ADP16741__46__1 [ADP16741.1]
   KEGG R07608; MetaNetX MNXR138594

8. L-amino acid N-acyltransferase
   Acetyl-CoA + L-Methionine <-> H+ + N-Acetylmethionine + CoA  (cytoplasm)
   Genes: G_ADP14519__46__1 [ADP14519.1]

9. S-adenosylhomocysteine nucleosidase, EC 3.2.2.9
   S-Adenosyl-L-homocysteine + H2O -> S-Ribosyl-L-homocysteine + Adenine  (cytoplasm)
   Rhea 17806, 17808; KEGG R00194; MetaNetX MNXR95625

10. S-ribosylhomocysteine cleavage enzyme, EC 4.4.1.21
   S-Ribosyl-L-homocysteine -> 4,5-dihydroxy-2,3-pentanedione + L-Homocysteine  (cytoplasm)
   Rhea 17754, 17753; KEGG R01291; MetaNetX MNXR104026

11. Autoinducer-2 kinase
   4,5-dihydroxy-2,3-pentanedione + ATP -> H+ + ADP + (4S)-4-hydroxy-5-phosphonooxypentane-2,3-dione  (cytoplasm)
   Genes: G_ADP13902__46__1 [ADP13902.1]

12. Phospho-AI-2 isomerase
   (4S)-4-hydroxy-5-phosphonooxypentane-2,3-dione -> 3-hydroxy-5-phosphonooxypentane-2,4-dione  (cytoplasm)

13. 3-hydroxy-2,4-pentadione 5-phosphate thiolase
   3-hydroxy-5-phosphonooxypentane-2,4-dione + CoA -> Dihydroxyacetone phosphate + Acetyl-CoA  (cytoplasm)

14. 4,5-dihydroxy-2,3-pentanedione cyclization (spontaneous)
   4,5-dihydroxy-2,3-pentanedione -> (2R,4S)-2-methyl-2,4-dihydroxydihydrofuran-3-one  (cytoplasm)
   Genes: none (spontaneous)
   Rhea 35157, 35158; MetaNetX MNXR97442

15. (2R,4S)-2-methyl-2,3,3,4-tetrahydroxytetrahydrofuran synthesis (spontaneous)
   (2R,4S)-2-methyl-2,4-dihydroxydihydrofuran-3-one + H2O -> (2R,4S)-2-methyl-2,3,3,4-tetrahydroxytetrahydrofuran  (cytoplasm)
   Genes: none (spontaneous)
   Rhea 35161, 35162; MetaNetX MNXR101756

16. L-methionine-S-oxide reductase, EC 1.8.4.14, 1.8.4.13
   Reduced thioredoxin + L-Methionine Sulfoxide -> L-Methionine + Oxidized thioredoxin + H2O  (cytoplasm)
   Genes: G_ADP14123__46__1 [ADP14123.1] or G_ADP15457__46__1 [ADP15457.1] or (G_ADP14123__46__1 [ADP14123.1] and G_ADP15457__46__1 [ADP15457.1]) or G_ADP16741__46__1 [ADP16741.1]
   KEGG R02025; MetaNetX MNXR101484

Genes: G_ADP19536__46__1, G_ADP13485__46__1, G_ADP16346__46__1, G_ADP17612__46__1, G_ADP13867__46__1, G_ADP15867__46__1, G_ADP15205__46__1, G_ADP18649__46__1, G_ADP14123__46__1, G_ADP15457__46__1, G_ADP16741__46__1, G_ADP16735__46__1, G_ADP13862__46__1, G_ADP13902__46__1, G_ADP14519__46__1

Subsystem: Methionine Metabolism